Murein Recycling in an organism or community that the file does not name
Subsystem of SRR9219822.asm1 (Gibbons-Lab/2021_microbiome_course_data), a genome-scale metabolic model of an organism or community that the file does not name. It holds 38 reactions and 47 genes.
The model file names no subsystems; reactions are grouped by the subsystem or pathway that their identifiers have in BiGG, VMH, KEGG or MetaCyc, so a group may be only a fragment of its pathway.

reaction | equation | compartment | EC | gene rule | PMID
ALAALAD: D-alanine-D-alanine dipeptidase | D-Alanyl-D-alanine + H2O -> 2 D-Alanine | cytosol | 3.4.13.22 | k141_181_20 or k141_274_33 | -
MDDEP2pp: Murein D,D-endopeptidase (murein3px4p) (periplasm) | H2O + Two disacharide linked murein units, tripeptide crosslinked tetrapeptide (A2pm->D-ala) (middle of chain) -> Two linked disacharide tetrapeptide and tripeptide murein units (uncrosslinked, middle of chain) | periplasm | - | k141_144_54 or k141_149_13 or k141_161_14 or k141_239_40 or k141_247_43 or k141_274_27 or k141_72_19 | -
MLTGY2pp: Murein lytic transglycosylase (murein4p3p) (periplasm) | Two linked disacharide tetrapeptide and tripeptide murein units (uncrosslinked, middle of chain) -> N-Acetyl-D-glucosamine(anhydrous)N-Acetylmuramyl-tripeptide + N-Acetyl-D-glucosamine(anhydrous)N-Acetylmuramyl-tetrapeptide | periplasm | - | k141_12_27 or k141_138_44 or k141_13_7 or k141_174_19 or k141_227_11 or k141_305_63 or k141_307_39 or k141_81_40 | -
AGM3PApp: N-Acetyl-D-glucosamine(anhydrous)N-Acetylmuramyl-tripeptide amidase (periplasm) | N-Acetyl-D-glucosamine(anhydrous)N-Acetylmuramyl-tripeptide + H2O -> L-alanine-D-glutamate-meso-2,6-diaminoheptanedioate + N-Acetyl-D-glucosamine(anhydrous)N-Acetylmuramic acid | periplasm | - | k141_305_57 or k141_308_9 or k141_315_32 or k141_38_35 | -
3PEPTabcpp: Tripeptide (LalaDgluMdap) transport via ABC system (periplasm) | L-alanine-D-glutamate-meso-2,6-diaminoheptanedioate [periplasm] + ATP [cytosol] + H2O [cytosol] -> L-alanine-D-glutamate-meso-2,6-diaminoheptanedioate [cytosol] + ADP [cytosol] + H+ [cytosol] + Phosphate [cytosol] | several | - | k141_161_10 or k141_161_11 or k141_161_12 or k141_161_9 or (k141_161_10 and k141_161_11 and k141_161_12 and k141_161_9) or (k141_152_5 and k141_152_6 and k141_152_7 and k141_152_8 and k141_152_9) or (k141_152_5 and k141_152_6 and k141_152_7 and k141_152_8 and k141_207_63) | -
LADGMDH: L-alanyl-gamma-D-glutamyl-meso-diaminopimelate hydrolase | L-alanine-D-glutamate-meso-2,6-diaminoheptanedioate + H2O -> Meso-2,6-Diaminoheptanedioate + L-alanine-D-glutamate | cytosol | - | k141_207_62 | -
ALAGLUE: L-alanyl-gamma-glutamate epimerase | L-alanine-D-glutamate <-> L-alanine-L-glutamate | cytosol | 5.1.1.20 | k141_207_61 | -
LALGP: L-alanyl-gamma-L-glutamate peptidase | L-alanine-L-glutamate + H2O -> L-Alanine + L-Glutamate | cytosol | 3.4.13.18 | k141_196_24 or k141_22_24 or k141_66_9 | -
UM3PL: UDP-N-acetylmuramate:L-alanyl-gamma-D-glutamyl-meso-diaminopimelate ligase | L-alanine-D-glutamate-meso-2,6-diaminoheptanedioate + ATP + UDP-N-acetylmuramate -> ADP + H+ + Phosphate + UDP-N-acetylmuramoyl-L-alanyl-D-gamma-glutamyl-meso-2,6-diaminopimelate | cytosol | - | k141_252_19 | -
AGMt2pp: GlcNAc-anhMurNAc transport in via proton symport (periplasm) | N-Acetyl-D-glucosamine(anhydrous)N-Acetylmuramic acid [periplasm] + H+ [periplasm] -> N-Acetyl-D-glucosamine(anhydrous)N-Acetylmuramic acid [cytosol] + H+ [cytosol] | several | - | k141_40_11 | -
AGMH: N-Acetyl-D-glucosamine(anhydrous)N-Acetylmuramyl beta -1,4-N-acetylglucosaminidase | N-Acetyl-D-glucosamine(anhydrous)N-Acetylmuramic acid + H2O -> N-Acetyl-D-glucosamine + 1,6-anhydrous-N-Acetylmuramate | cytosol | - | k141_227_21 or k141_293_13 | -
ACGAMK: N-acetylglucosamine kinase | N-Acetyl-D-glucosamine + ATP -> N-Acetyl-D-glucosamine 6-phosphate + ADP + H+ | cytosol | 2.7.1.59 | k141_227_33 | -
ANHMK: 1,6-anhydrous-N-Acetylmuramate kinase | 1,6-anhydrous-N-Acetylmuramate + ATP + H2O -> N-acetylmuramate 6-phosphate + ADP + H+ | cytosol | - | k141_239_55 or k141_239_56 | -
AGM3Pt2pp: GlcNAc-anhMurNAc tripeptide transport in via proton symport (periplasm) | N-Acetyl-D-glucosamine(anhydrous)N-Acetylmuramyl-tripeptide [periplasm] + H+ [periplasm] -> N-Acetyl-D-glucosamine(anhydrous)N-Acetylmuramyl-tripeptide [cytosol] + H+ [cytosol] | several | - | k141_40_11 | -
AGM3PA: N-Acetyl-D-glucosamine(anhydrous)N-Acetylmuramyl-tripeptide amidase | N-Acetyl-D-glucosamine(anhydrous)N-Acetylmuramyl-tripeptide + H2O -> L-alanine-D-glutamate-meso-2,6-diaminoheptanedioate + N-Acetyl-D-glucosamine(anhydrous)N-Acetylmuramic acid | cytosol | - | k141_305_57 or k141_306_4 | -
AGM3PH: N-Acetyl-D-glucosamine(anhydrous)N-Acetylmuramyl-tripeptide beta -1,4-N-acetylglucosaminidase | N-Acetyl-D-glucosamine(anhydrous)N-Acetylmuramyl-tripeptide + H2O -> N-Acetyl-D-glucosamine + 1,6-anhydrous-N-Acetylmuramyl-tripeptide | cytosol | - | k141_227_21 or k141_293_13 | -
AM3PA: Anhydrous-N-Acetylmuramyl-tripeptide amidase | 1,6-anhydrous-N-Acetylmuramyl-tripeptide + H2O -> L-alanine-D-glutamate-meso-2,6-diaminoheptanedioate + 1,6-anhydrous-N-Acetylmuramate | cytosol | - | k141_305_57 or k141_306_4 | -
AGM4PApp: N-Acetyl-D-glucosamine(anhydrous)N-Acetylmuramyl-tetrapeptide amidase (periplasm) | N-Acetyl-D-glucosamine(anhydrous)N-Acetylmuramyl-tetrapeptide + H2O -> L-alanine-D-glutamate-meso-2,6-diaminoheptanedioate-D-alanine + N-Acetyl-D-glucosamine(anhydrous)N-Acetylmuramic acid | periplasm | - | k141_305_57 or k141_308_9 or k141_315_32 or k141_38_35 | -
4PCPpp: Tetrapeptide L,D-carboxypeptidase (periplasm) | L-alanine-D-glutamate-meso-2,6-diaminoheptanedioate-D-alanine + H2O -> L-alanine-D-glutamate-meso-2,6-diaminoheptanedioate + D-Alanine | periplasm | - | k141_161_14 | -
4PEPTabcpp: Tetrapeptide (LalaDgluMdapDala) transport via ABC system (periplasm) | L-alanine-D-glutamate-meso-2,6-diaminoheptanedioate-D-alanine [periplasm] + ATP [cytosol] + H2O [cytosol] -> L-alanine-D-glutamate-meso-2,6-diaminoheptanedioate-D-alanine [cytosol] + ADP [cytosol] + H+ [cytosol] + Phosphate [cytosol] | several | - | k141_161_10 or k141_161_11 or k141_161_12 or k141_161_9 or (k141_152_5 and k141_152_6 and k141_152_7 and k141_152_8) or (k141_161_10 and k141_161_11 and k141_161_12 and k141_161_9) or (k141_152_5 and k141_152_6 and k141_152_7 and k141_152_8 and k141_152_9) | -
4PCP: Tetrapeptide L,D-carboxypeptidase | L-alanine-D-glutamate-meso-2,6-diaminoheptanedioate-D-alanine + H2O -> L-alanine-D-glutamate-meso-2,6-diaminoheptanedioate + D-Alanine | cytosol | - | k141_12_26 | -
UM4PL: UDP-N-acetylmuramate:L-alanyl-gamma-D-glutamyl-meso-diaminopimelate-D-alanine ligase | L-alanine-D-glutamate-meso-2,6-diaminoheptanedioate-D-alanine + ATP + UDP-N-acetylmuramate -> ADP + H+ + Phosphate + UDP-N-acetylmuramoyl-L-alanyl-D-gamma-glutamyl-meso-2,6-diaminopimelate-D-alanine | cytosol | - | k141_252_19 | -
UM4PCP: UDP-N-acetylmuramoyl-L-alanyl-D-gamma-glutamyl-meso-2,6-diaminopimelate-D-alanine L,D-carboxypeptidase | H2O + UDP-N-acetylmuramoyl-L-alanyl-D-gamma-glutamyl-meso-2,6-diaminopimelate-D-alanine -> D-Alanine + UDP-N-acetylmuramoyl-L-alanyl-D-gamma-glutamyl-meso-2,6-diaminopimelate | cytosol | - | k141_12_26 | -
AGM4PCPpp: N-Acetyl-D-glucosamine(anhydrous)N-Acetylmuramyl-tetrapeptide L,D-carboxypeptidase (periplasmic) | N-Acetyl-D-glucosamine(anhydrous)N-Acetylmuramyl-tetrapeptide + H2O -> D-Alanine + N-Acetyl-D-glucosamine(anhydrous)N-Acetylmuramyl-tripeptide | periplasm | - | k141_161_14 | -
AGM4Pt2pp: GlcNAc-anhMurNAc tetrapeptide transport in via proton symport (periplasm) | N-Acetyl-D-glucosamine(anhydrous)N-Acetylmuramyl-tetrapeptide [periplasm] + H+ [periplasm] -> N-Acetyl-D-glucosamine(anhydrous)N-Acetylmuramyl-tetrapeptide [cytosol] + H+ [cytosol] | several | - | k141_40_11 | -
AGM4PA: N-Acetyl-D-glucosamine(anhydrous)N-Acetylmuramyl-tetrapeptide amidase | N-Acetyl-D-glucosamine(anhydrous)N-Acetylmuramyl-tetrapeptide + H2O -> L-alanine-D-glutamate-meso-2,6-diaminoheptanedioate-D-alanine + N-Acetyl-D-glucosamine(anhydrous)N-Acetylmuramic acid | cytosol | - | k141_305_57 or k141_306_4 | -
AGM4PCP: N-Acetyl-D-glucosamine(anhydrous)N-Acetylmuramyl-tetrapeptide L,D-carboxypeptidase | N-Acetyl-D-glucosamine(anhydrous)N-Acetylmuramyl-tetrapeptide + H2O -> D-Alanine + N-Acetyl-D-glucosamine(anhydrous)N-Acetylmuramyl-tripeptide | cytosol | - | k141_12_26 | -
AGM4PH: N-Acetyl-D-glucosamine(anhydrous)N-Acetylmuramyl-tetrapeptide beta -1,4-N-acetylglucosaminidase | N-Acetyl-D-glucosamine(anhydrous)N-Acetylmuramyl-tetrapeptide + H2O -> N-Acetyl-D-glucosamine + 1,6-anhydrous-N-Acetylmuramyl-tetrapeptide | cytosol | - | k141_227_21 or k141_293_13 | -
AM4PA: Anhydrous-N-Acetylmuramyl-tetrapeptide amidase | 1,6-anhydrous-N-Acetylmuramyl-tetrapeptide + H2O -> L-alanine-D-glutamate-meso-2,6-diaminoheptanedioate-D-alanine + 1,6-anhydrous-N-Acetylmuramate | cytosol | - | k141_305_57 or k141_306_4 | -
AM4PCP: Anhydrous-N-Acetylmuramyl-tetrapeptide L,D-carboxypeptidase | 1,6-anhydrous-N-Acetylmuramyl-tetrapeptide + H2O -> D-Alanine + 1,6-anhydrous-N-Acetylmuramyl-tripeptide | cytosol | - | k141_12_26 | -
MDDEP3pp: Murein D,D-endopeptidase (murein5px4p) (periplasm) | H2O + Two disacharide linked murein units, pentapeptide crosslinked tetrapeptide (A2pm->D-ala) (middle of chain) -> Two linked disacharide pentapeptide and tetrapeptide murein units (uncrosslinked, middle of chain) | periplasm | - | k141_144_54 or k141_149_13 or k141_161_14 or k141_239_40 or k141_247_43 or k141_274_27 or k141_72_19 | -
MDDEP4pp: Murein D,D-endopeptidase (murein4px4px4p) (periplasm) | H2O + Three disacharide linked murein units (tetrapeptide crosslinked tetrapeptide (A2pm->D-ala) & tetrapeptide corsslinked tetrapeptide (A2pm->D-ala)) (middle of chain) -> Three disacharide linked murein units (tetrapeptide crosslinked tetrapeptide (A2pm->D-ala), one uncrosslinked tetrapaptide) (middle of chain) | periplasm | - | k141_144_54 or k141_149_13 or k141_161_14 or k141_239_40 or k141_247_43 or k141_274_27 or k141_72_19 | -
MLTGY4pp: Murein lytic transglycosylase (murein4px4p4p) (periplasm) | Three disacharide linked murein units (tetrapeptide crosslinked tetrapeptide (A2pm->D-ala), one uncrosslinked tetrapaptide) (middle of chain) -> N-Acetyl-D-glucosamine(anhydrous)N-Acetylmuramyl-tetrapeptide + Two disacharide linked murein units, tetrapeptide corsslinked tetrapeptide (A2pm->D-ala) (middle of chain) | periplasm | - | k141_12_27 or k141_138_44 or k141_13_7 or k141_174_19 or k141_227_11 or k141_305_63 or k141_307_39 or k141_81_40 | -
MDDEP1pp: Murein D,D-endopeptidase (murein4px4p) (periplasm) | H2O + Two disacharide linked murein units, tetrapeptide corsslinked tetrapeptide (A2pm->D-ala) (middle of chain) -> Two linked disacharide tetrapeptide murein units (uncrosslinked, middle of chain) | periplasm | - | k141_144_54 or k141_149_13 or k141_161_14 or k141_239_40 or k141_247_43 or k141_274_27 or k141_72_19 | -
MLTGY1pp: Murein lytic transglycosylase (murein4p4p) (periplasm) | Two linked disacharide tetrapeptide murein units (uncrosslinked, middle of chain) -> 2 N-Acetyl-D-glucosamine(anhydrous)N-Acetylmuramyl-tetrapeptide | periplasm | - | k141_12_27 or k141_138_44 or k141_13_7 or k141_174_19 or k141_227_11 or k141_305_63 or k141_307_39 or k141_81_40 | -
MLDEP1pp: Murein L,D-endopeptidase (murein3px3p) (periplasm) | H2O + Two disacharide linked murein units, tripeptide crosslinked tripeptide (A2pm->A2pm) (middle of chain) -> Two linked disacharide tripeptide murein units (uncrosslinked, middle of chain) | periplasm | - | k141_144_54 or k141_163_74 or k141_165_37 or k141_247_43 | -
MLTGY3pp: Murein lytic transglycosylase (murein3p3p) (periplasm) | Two linked disacharide tripeptide murein units (uncrosslinked, middle of chain) -> 2 N-Acetyl-D-glucosamine(anhydrous)N-Acetylmuramyl-tripeptide | periplasm | - | k141_12_27 or k141_138_44 or k141_13_7 or k141_174_19 or k141_227_11 or k141_305_63 or k141_307_39 or k141_81_40 | -
MLDEP2pp: Murein L,D-endopeptidase (murein5px3p) (periplasm) | H2O + Two disacharide linked murein units, pentapeptide corsslinked tripeptide (A2pm->A2pm) (middle of chain) -> Two linked disacharide pentapeptide and tripeptide murein units (uncrosslinked, middle of chain) | periplasm | - | k141_144_54 or k141_163_74 or k141_165_37 or k141_247_43 | -

Genes: k141_161_10, k141_161_11, k141_161_12, k141_161_9, k141_152_5, k141_152_6, k141_152_7, k141_152_8, k141_152_9, k141_207_63, k141_12_26, k141_161_14, k141_227_33, k141_305_57, k141_306_4, k141_308_9, k141_315_32, k141_38_35, k141_227_21, k141_293_13, k141_40_11, k141_181_20, k141_274_33, k141_207_61, k141_239_55, k141_239_56, k141_207_62, k141_196_24, k141_22_24, k141_66_9, k141_144_54, k141_149_13, k141_239_40, k141_247_43, k141_274_27, k141_72_19, k141_163_74, k141_165_37, k141_12_27, k141_138_44, k141_13_7, k141_174_19, k141_227_11, k141_305_63, k141_307_39, k141_81_40, k141_252_19